Butanoate metabolism in Methylacidiphilum infernorum (isolate V4)
Subsystem of Path2Models BMID000000142022, a genome-scale metabolic model of Methylacidiphilum infernorum (isolate V4). It holds 9 reactions and 17 genes.
The model assigns no subsystems; reactions are grouped by the KEGG pathway of their KEGG reaction, so a group may be only a fragment of its pathway. Arrows are two-way because the pipeline did not curate directions.

1. Succinate-semialdehyde:NAD+ oxidoreductase (MNXR4909_i), EC 1.2.1.16, 1.2.1.24
   2 H(+) + NADH(2-) + succinate(2-) <=> 4-oxobutanoate + H2O + NAD(+)  (intracellular)
   Genes: Minf_1730 or MetaCyc_GJEI_1767_MONOMER

2. Succinate-semialdehyde:NADP+ oxidoreductase (MNXR4910_i), EC 1.2.1.16, 1.2.1.79
   2 H(+) + succinate(2-) + NADPH <=> 4-oxobutanoate + H2O + NADP(+)  (intracellular)
   Genes: Minf_1730

3. R03545 (MNXR5472_i), EC 1.1.1.-
   H(+) + butanal + NADPH <=> butan-1-ol + NADP(+)  (intracellular)

4. butanal:NADP+ oxidoreductase (CoA-acylating) (MNXR6304_i), EC 1.2.1.10, 1.2.1.57
   H(+) + butanoyl-CoA + NADPH <=> butanal + CoA + NADP(+)  (intracellular)

5. L-glutamate 1-carboxy-lyase (4-aminobutanoate-forming) (MNXR31600_i), EC 4.1.1.15, 4.1.1.19
   H(+) + L-glutamate <=> CO(2) + 4-aminobutanoate  (intracellular)
   Genes: Minf_0102 or MetaCyc_GJEI_107_MONOMER

6. pyruvate:pyruvate acetaldehydetransferase (decarboxylating) (MNXR392_i), EC 2.2.1.6, 4.1.3.18
   H(+) + 2 pyruvate <=> CO(2) + 2-acetyllactate  (intracellular)
   Genes: Minf_1745 or Minf_2367 or MetaCyc_GJEI_1782_MONOMER

7. pyruvate:ferredoxin 2-oxidoreductase (CoA-acetylating) (MNXR56605_i), EC 1.2.7.-, 1.2.7.1
   H(+) + CO(2) + reduced ferredoxin + acetyl-CoA(4-) <=> CoA + oxidized ferredoxin + pyruvate  (intracellular)
   Genes: Minf_0069 or Minf_1002 or Minf_1003 or Minf_1005 or Minf_1006 or Minf_1201 or Minf_2386

8. Acetyl-CoA:formate C-acetyltransferase (MNXR4175_i), EC 1.97.1.4, 2.3.1.54
   CoA + pyruvate <=> acetyl-CoA(4-) + formate  (intracellular)
   Genes: Minf_0069 or Minf_1002 or Minf_1003 or Minf_1005 or Minf_1006 or Minf_1201

9. Succinate:ubiquinone oxidoreductase (MNXR35686_i), EC 1.3.5.1
   succinate(2-) + Ubiquinone <=> Ubiquinol + fumarate(2-)  (intracellular)
   Genes: Minf_0387 or Minf_0388 or Minf_0389

Genes: Minf_1730, MetaCyc_GJEI_1767_MONOMER, Minf_0102, MetaCyc_GJEI_107_MONOMER, Minf_1745, Minf_2367, MetaCyc_GJEI_1782_MONOMER, Minf_0069, Minf_1002, Minf_1003, Minf_1005, Minf_1006, Minf_1201, Minf_2386, Minf_0387, Minf_0388, Minf_0389